Transport in Saccharomyces cerevisiae S288C (part 19 of 32)
Subsystem of ecYeast9-basic (HanhanXioyoge/ECOMAP), a genome-scale metabolic model of Saccharomyces cerevisiae S288C. It holds 4399 reactions and 664 genes.
The model file names no subsystems; reactions are grouped by the subsystem or pathway that their identifiers have in BiGG, VMH, KEGG or MetaCyc, so a group may be only a fragment of its pathway.

2368. MLCL (2-16:1, 3-18:0, 4-16:1):PC (1-18:0, 2-18:1) acyltransferase, mitochondrial membrane (reversible), EC 2.3.1.23
   cardiolipin (1-18:1, 2-16:1, 3-18:0, 4-16:1) [mitochondrial membrane] + 1-acylglycerophosphocholine (18:0) [mitochondrial membrane] + 0.363687 prot_pool [cytoplasm] -> monolysocardiolipin (2-16:1, 3-18:0, 4-16:1) [mitochondrial membrane] + phosphatidylcholine (1-18:0, 2-18:1) [mitochondrial membrane]
   Genes: TAZ1 [YPR140W]

2369. MLCL (2-16:1, 3-18:0, 4-16:1):PC (1-18:0, 2-18:1) acyltransferase, mitochondrial membrane, EC 2.3.1.23
   monolysocardiolipin (2-16:1, 3-18:0, 4-16:1) [mitochondrial membrane] + phosphatidylcholine (1-18:0, 2-18:1) [mitochondrial membrane] + 0.363687 prot_pool [cytoplasm] -> cardiolipin (1-18:1, 2-16:1, 3-18:0, 4-16:1) [mitochondrial membrane] + 1-acylglycerophosphocholine (18:0) [mitochondrial membrane]
   Genes: TAZ1 [YPR140W]

2370. MLCL (2-16:1, 3-18:0, 4-16:1):PC (1-18:1, 2-18:1) acyltransferase, mitochondrial membrane (reversible), EC 2.3.1.23
   cardiolipin (1-18:1, 2-16:1, 3-18:0, 4-16:1) [mitochondrial membrane] + 1-acylglycerophosphocholine (18:1) [mitochondrial membrane] + 0.363687 prot_pool [cytoplasm] -> monolysocardiolipin (2-16:1, 3-18:0, 4-16:1) [mitochondrial membrane] + phosphatidylcholine (1-18:1, 2-18:1) [mitochondrial membrane]
   Genes: TAZ1 [YPR140W]

2371. MLCL (2-16:1, 3-16:0, 4-18:1):PC (1-18:1, 2-18:1) acyltransferase, mitochondrial membrane, EC 2.3.1.23
   monolysocardiolipin (2-16:1, 3-16:0, 4-18:1) [mitochondrial membrane] + phosphatidylcholine (1-18:1, 2-18:1) [mitochondrial membrane] + 0.363687 prot_pool [cytoplasm] -> cardiolipin (1-18:1, 2-16:1, 3-16:0, 4-18:1) [mitochondrial membrane] + 1-acylglycerophosphocholine (18:1) [mitochondrial membrane]
   Genes: TAZ1 [YPR140W]

2372. CL (1-18:1, 2-16:1, 3-16:0, 4-18:1) phospholipase (3-position), mitochondrial membrane, EC 3.5.1.-
   H2O [mitochondrial membrane] + cardiolipin (1-18:1, 2-16:1, 3-16:0, 4-18:1) [mitochondrial membrane] + 0.0897947 prot_pool [cytoplasm] -> H+ [mitochondrial membrane] + palmitate [mitochondrial membrane] + monolysocardiolipin (1-18:1, 2-16:1, 4-18:1) [mitochondrial membrane]
   Genes: CLD1 [YGR110W]

2373. MLCL (1-18:1, 2-16:1, 4-18:1):PC (1-16:0, 2-16:1) acyltransferase, mitochondrial membrane, EC 2.3.1.23
   monolysocardiolipin (1-18:1, 2-16:1, 4-18:1) [mitochondrial membrane] + phosphatidylcholine (1-16:0, 2-16:1) [mitochondrial membrane] + 0.363687 prot_pool [cytoplasm] -> cardiolipin (1-18:1, 2-16:1, 3-16:1, 4-18:1) [mitochondrial membrane] + 1-acylglycerophosphocholine (16:0) [mitochondrial membrane]
   Genes: TAZ1 [YPR140W]

2374. MLCL (2-16:1, 3-16:1, 4-18:1):PC (1-16:0, 2-18:1) acyltransferase, mitochondrial membrane (reversible), EC 2.3.1.23
   cardiolipin (1-18:1, 2-16:1, 3-16:1, 4-18:1) [mitochondrial membrane] + 1-acylglycerophosphocholine (16:0) [mitochondrial membrane] + 0.363687 prot_pool [cytoplasm] -> monolysocardiolipin (2-16:1, 3-16:1, 4-18:1) [mitochondrial membrane] + phosphatidylcholine (1-16:0, 2-18:1) [mitochondrial membrane]
   Genes: TAZ1 [YPR140W]

2375. MLCL (2-16:1, 3-16:1, 4-18:1):PC (1-16:0, 2-16:1) acyltransferase, mitochondrial membrane, EC 2.3.1.23
   monolysocardiolipin (2-16:1, 3-16:1, 4-18:1) [mitochondrial membrane] + phosphatidylcholine (1-16:0, 2-16:1) [mitochondrial membrane] + 0.363687 prot_pool [cytoplasm] -> cardiolipin (1-16:1, 2-16:1, 3-16:1, 4-18:1) [mitochondrial membrane] + 1-acylglycerophosphocholine (16:0) [mitochondrial membrane]
   Genes: TAZ1 [YPR140W]

2376. MLCL (2-16:1, 3-16:1, 4-18:1):PC (1-16:0, 2-16:1) acyltransferase, mitochondrial membrane (reversible), EC 2.3.1.23
   cardiolipin (1-16:1, 2-16:1, 3-16:1, 4-18:1) [mitochondrial membrane] + 1-acylglycerophosphocholine (16:0) [mitochondrial membrane] + 0.363687 prot_pool [cytoplasm] -> monolysocardiolipin (2-16:1, 3-16:1, 4-18:1) [mitochondrial membrane] + phosphatidylcholine (1-16:0, 2-16:1) [mitochondrial membrane]
   Genes: TAZ1 [YPR140W]

2377. MLCL (2-16:1, 3-16:1, 4-18:1):PC (1-16:1, 2-16:1) acyltransferase, mitochondrial membrane, EC 2.3.1.23
   monolysocardiolipin (2-16:1, 3-16:1, 4-18:1) [mitochondrial membrane] + phosphatidylcholine (1-16:1, 2-16:1) [mitochondrial membrane] + 0.363687 prot_pool [cytoplasm] -> cardiolipin (1-16:1, 2-16:1, 3-16:1, 4-18:1) [mitochondrial membrane] + 1-acylglycerophosphocholine (16:1) [mitochondrial membrane]
   Genes: TAZ1 [YPR140W]

2378. MLCL (2-16:1, 3-16:1, 4-18:1):PC (1-16:1, 2-16:1) acyltransferase, mitochondrial membrane (reversible), EC 2.3.1.23
   cardiolipin (1-16:1, 2-16:1, 3-16:1, 4-18:1) [mitochondrial membrane] + 1-acylglycerophosphocholine (16:1) [mitochondrial membrane] + 0.363687 prot_pool [cytoplasm] -> monolysocardiolipin (2-16:1, 3-16:1, 4-18:1) [mitochondrial membrane] + phosphatidylcholine (1-16:1, 2-16:1) [mitochondrial membrane]
   Genes: TAZ1 [YPR140W]

2379. MLCL (2-16:1, 3-16:1, 4-18:1):PC (1-18:0, 2-16:1) acyltransferase, mitochondrial membrane, EC 2.3.1.23
   monolysocardiolipin (2-16:1, 3-16:1, 4-18:1) [mitochondrial membrane] + phosphatidylcholine (1-18:0, 2-16:1) [mitochondrial membrane] + 0.363687 prot_pool [cytoplasm] -> cardiolipin (1-16:1, 2-16:1, 3-16:1, 4-18:1) [mitochondrial membrane] + 1-acylglycerophosphocholine (18:0) [mitochondrial membrane]
   Genes: TAZ1 [YPR140W]

2380. MLCL (2-16:1, 3-16:1, 4-18:1):PC (1-18:0, 2-16:1) acyltransferase, mitochondrial membrane (reversible), EC 2.3.1.23
   cardiolipin (1-16:1, 2-16:1, 3-16:1, 4-18:1) [mitochondrial membrane] + 1-acylglycerophosphocholine (18:0) [mitochondrial membrane] + 0.363687 prot_pool [cytoplasm] -> monolysocardiolipin (2-16:1, 3-16:1, 4-18:1) [mitochondrial membrane] + phosphatidylcholine (1-18:0, 2-16:1) [mitochondrial membrane]
   Genes: TAZ1 [YPR140W]

2381. MLCL (2-16:1, 3-16:1, 4-18:1):PC (1-18:1, 2-16:1) acyltransferase, mitochondrial membrane, EC 2.3.1.23
   monolysocardiolipin (2-16:1, 3-16:1, 4-18:1) [mitochondrial membrane] + phosphatidylcholine (1-18:1, 2-16:1) [mitochondrial membrane] + 0.363687 prot_pool [cytoplasm] -> cardiolipin (1-16:1, 2-16:1, 3-16:1, 4-18:1) [mitochondrial membrane] + 1-acylglycerophosphocholine (18:1) [mitochondrial membrane]
   Genes: TAZ1 [YPR140W]

2382. MLCL (2-16:1, 3-16:1, 4-18:1):PC (1-18:1, 2-16:1) acyltransferase, mitochondrial membrane (reversible), EC 2.3.1.23
   cardiolipin (1-16:1, 2-16:1, 3-16:1, 4-18:1) [mitochondrial membrane] + 1-acylglycerophosphocholine (18:1) [mitochondrial membrane] + 0.363687 prot_pool [cytoplasm] -> monolysocardiolipin (2-16:1, 3-16:1, 4-18:1) [mitochondrial membrane] + phosphatidylcholine (1-18:1, 2-16:1) [mitochondrial membrane]
   Genes: TAZ1 [YPR140W]

2383. MLCL (2-16:1, 3-16:1, 4-18:1):PC (1-16:0, 2-18:1) acyltransferase, mitochondrial membrane, EC 2.3.1.23
   monolysocardiolipin (2-16:1, 3-16:1, 4-18:1) [mitochondrial membrane] + phosphatidylcholine (1-16:0, 2-18:1) [mitochondrial membrane] + 0.363687 prot_pool [cytoplasm] -> cardiolipin (1-18:1, 2-16:1, 3-16:1, 4-18:1) [mitochondrial membrane] + 1-acylglycerophosphocholine (16:0) [mitochondrial membrane]
   Genes: TAZ1 [YPR140W]

2384. MLCL (2-16:1, 3-16:1, 4-18:1):PC (1-16:1, 2-18:1) acyltransferase, mitochondrial membrane (reversible), EC 2.3.1.23
   cardiolipin (1-18:1, 2-16:1, 3-16:1, 4-18:1) [mitochondrial membrane] + 1-acylglycerophosphocholine (16:1) [mitochondrial membrane] + 0.363687 prot_pool [cytoplasm] -> monolysocardiolipin (2-16:1, 3-16:1, 4-18:1) [mitochondrial membrane] + phosphatidylcholine (1-16:1, 2-18:1) [mitochondrial membrane]
   Genes: TAZ1 [YPR140W]

2385. MLCL (2-16:1, 3-16:1, 4-18:1):PC (1-16:1, 2-18:1) acyltransferase, mitochondrial membrane, EC 2.3.1.23
   monolysocardiolipin (2-16:1, 3-16:1, 4-18:1) [mitochondrial membrane] + phosphatidylcholine (1-16:1, 2-18:1) [mitochondrial membrane] + 0.363687 prot_pool [cytoplasm] -> cardiolipin (1-18:1, 2-16:1, 3-16:1, 4-18:1) [mitochondrial membrane] + 1-acylglycerophosphocholine (16:1) [mitochondrial membrane]
   Genes: TAZ1 [YPR140W]

2386. MLCL (2-16:1, 3-16:1, 4-18:1):PC (1-18:0, 2-18:1) acyltransferase, mitochondrial membrane (reversible), EC 2.3.1.23
   cardiolipin (1-18:1, 2-16:1, 3-16:1, 4-18:1) [mitochondrial membrane] + 1-acylglycerophosphocholine (18:0) [mitochondrial membrane] + 0.363687 prot_pool [cytoplasm] -> monolysocardiolipin (2-16:1, 3-16:1, 4-18:1) [mitochondrial membrane] + phosphatidylcholine (1-18:0, 2-18:1) [mitochondrial membrane]
   Genes: TAZ1 [YPR140W]

2387. MLCL (2-16:1, 3-16:1, 4-18:1):PC (1-18:0, 2-18:1) acyltransferase, mitochondrial membrane, EC 2.3.1.23
   monolysocardiolipin (2-16:1, 3-16:1, 4-18:1) [mitochondrial membrane] + phosphatidylcholine (1-18:0, 2-18:1) [mitochondrial membrane] + 0.363687 prot_pool [cytoplasm] -> cardiolipin (1-18:1, 2-16:1, 3-16:1, 4-18:1) [mitochondrial membrane] + 1-acylglycerophosphocholine (18:0) [mitochondrial membrane]
   Genes: TAZ1 [YPR140W]

2388. MLCL (2-16:1, 3-16:1, 4-18:1):PC (1-18:1, 2-18:1) acyltransferase, mitochondrial membrane (reversible), EC 2.3.1.23
   cardiolipin (1-18:1, 2-16:1, 3-16:1, 4-18:1) [mitochondrial membrane] + 1-acylglycerophosphocholine (18:1) [mitochondrial membrane] + 0.363687 prot_pool [cytoplasm] -> monolysocardiolipin (2-16:1, 3-16:1, 4-18:1) [mitochondrial membrane] + phosphatidylcholine (1-18:1, 2-18:1) [mitochondrial membrane]
   Genes: TAZ1 [YPR140W]

2389. MLCL (2-16:1, 3-16:1, 4-18:1):PC (1-18:1, 2-18:1) acyltransferase, mitochondrial membrane, EC 2.3.1.23
   monolysocardiolipin (2-16:1, 3-16:1, 4-18:1) [mitochondrial membrane] + phosphatidylcholine (1-18:1, 2-18:1) [mitochondrial membrane] + 0.363687 prot_pool [cytoplasm] -> cardiolipin (1-18:1, 2-16:1, 3-16:1, 4-18:1) [mitochondrial membrane] + 1-acylglycerophosphocholine (18:1) [mitochondrial membrane]
   Genes: TAZ1 [YPR140W]

2390. MLCL (1-18:1, 2-16:1, 4-18:1):PC (1-16:0, 2-16:1) acyltransferase, mitochondrial membrane (reversible), EC 2.3.1.23
   cardiolipin (1-18:1, 2-16:1, 3-16:1, 4-18:1) [mitochondrial membrane] + 1-acylglycerophosphocholine (16:0) [mitochondrial membrane] + 0.363687 prot_pool [cytoplasm] -> monolysocardiolipin (1-18:1, 2-16:1, 4-18:1) [mitochondrial membrane] + phosphatidylcholine (1-16:0, 2-16:1) [mitochondrial membrane]
   Genes: TAZ1 [YPR140W]

2391. MLCL (1-18:1, 2-16:1, 4-18:1):PC (1-16:1, 2-16:1) acyltransferase, mitochondrial membrane, EC 2.3.1.23
   monolysocardiolipin (1-18:1, 2-16:1, 4-18:1) [mitochondrial membrane] + phosphatidylcholine (1-16:1, 2-16:1) [mitochondrial membrane] + 0.363687 prot_pool [cytoplasm] -> cardiolipin (1-18:1, 2-16:1, 3-16:1, 4-18:1) [mitochondrial membrane] + 1-acylglycerophosphocholine (16:1) [mitochondrial membrane]
   Genes: TAZ1 [YPR140W]

2392. MLCL (1-18:1, 2-16:1, 4-18:1):PC (1-16:1, 2-16:1) acyltransferase, mitochondrial membrane (reversible), EC 2.3.1.23
   cardiolipin (1-18:1, 2-16:1, 3-16:1, 4-18:1) [mitochondrial membrane] + 1-acylglycerophosphocholine (16:1) [mitochondrial membrane] + 0.363687 prot_pool [cytoplasm] -> monolysocardiolipin (1-18:1, 2-16:1, 4-18:1) [mitochondrial membrane] + phosphatidylcholine (1-16:1, 2-16:1) [mitochondrial membrane]
   Genes: TAZ1 [YPR140W]

2393. MLCL (1-18:1, 2-16:1, 4-18:1):PC (1-18:0, 2-16:1) acyltransferase, mitochondrial membrane, EC 2.3.1.23
   monolysocardiolipin (1-18:1, 2-16:1, 4-18:1) [mitochondrial membrane] + phosphatidylcholine (1-18:0, 2-16:1) [mitochondrial membrane] + 0.363687 prot_pool [cytoplasm] -> cardiolipin (1-18:1, 2-16:1, 3-16:1, 4-18:1) [mitochondrial membrane] + 1-acylglycerophosphocholine (18:0) [mitochondrial membrane]
   Genes: TAZ1 [YPR140W]

2394. MLCL (1-18:1, 2-16:1, 4-18:1):PC (1-18:0, 2-16:1) acyltransferase, mitochondrial membrane (reversible), EC 2.3.1.23
   cardiolipin (1-18:1, 2-16:1, 3-16:1, 4-18:1) [mitochondrial membrane] + 1-acylglycerophosphocholine (18:0) [mitochondrial membrane] + 0.363687 prot_pool [cytoplasm] -> monolysocardiolipin (1-18:1, 2-16:1, 4-18:1) [mitochondrial membrane] + phosphatidylcholine (1-18:0, 2-16:1) [mitochondrial membrane]
   Genes: TAZ1 [YPR140W]

2395. MLCL (1-18:1, 2-16:1, 4-18:1):PC (1-18:1, 2-16:1) acyltransferase, mitochondrial membrane, EC 2.3.1.23
   monolysocardiolipin (1-18:1, 2-16:1, 4-18:1) [mitochondrial membrane] + phosphatidylcholine (1-18:1, 2-16:1) [mitochondrial membrane] + 0.363687 prot_pool [cytoplasm] -> cardiolipin (1-18:1, 2-16:1, 3-16:1, 4-18:1) [mitochondrial membrane] + 1-acylglycerophosphocholine (18:1) [mitochondrial membrane]
   Genes: TAZ1 [YPR140W]

2396. MLCL (1-18:1, 2-16:1, 4-18:1):PC (1-18:1, 2-16:1) acyltransferase, mitochondrial membrane (reversible), EC 2.3.1.23
   cardiolipin (1-18:1, 2-16:1, 3-16:1, 4-18:1) [mitochondrial membrane] + 1-acylglycerophosphocholine (18:1) [mitochondrial membrane] + 0.363687 prot_pool [cytoplasm] -> monolysocardiolipin (1-18:1, 2-16:1, 4-18:1) [mitochondrial membrane] + phosphatidylcholine (1-18:1, 2-16:1) [mitochondrial membrane]
   Genes: TAZ1 [YPR140W]

2397. MLCL (1-18:1, 2-16:1, 4-18:1):PC (1-16:0, 2-18:1) acyltransferase, mitochondrial membrane, EC 2.3.1.23
   monolysocardiolipin (1-18:1, 2-16:1, 4-18:1) [mitochondrial membrane] + phosphatidylcholine (1-16:0, 2-18:1) [mitochondrial membrane] + 0.363687 prot_pool [cytoplasm] -> 1-acylglycerophosphocholine (16:0) [mitochondrial membrane] + cardiolipin (1-18:1, 2-16:1, 3-18:1, 4-18:1) [mitochondrial membrane]
   Genes: TAZ1 [YPR140W]

2398. MLCL (2-16:1, 3-16:0, 4-16:1):PC (1-16:0, 2-16:1) acyltransferase, mitochondrial membrane (reversible), EC 2.3.1.23
   cardiolipin (1-16:1, 2-16:1, 3-16:0, 4-16:1) [mitochondrial membrane] + 1-acylglycerophosphocholine (16:0) [mitochondrial membrane] + 0.363687 prot_pool [cytoplasm] -> monolysocardiolipin (2-16:1, 3-16:0, 4-16:1) [mitochondrial membrane] + phosphatidylcholine (1-16:0, 2-16:1) [mitochondrial membrane]
   Genes: TAZ1 [YPR140W]

2399. MLCL (2-16:1, 3-16:0, 4-16:1):PC (1-16:1, 2-16:1) acyltransferase, mitochondrial membrane, EC 2.3.1.23
   monolysocardiolipin (2-16:1, 3-16:0, 4-16:1) [mitochondrial membrane] + phosphatidylcholine (1-16:1, 2-16:1) [mitochondrial membrane] + 0.363687 prot_pool [cytoplasm] -> cardiolipin (1-16:1, 2-16:1, 3-16:0, 4-16:1) [mitochondrial membrane] + 1-acylglycerophosphocholine (16:1) [mitochondrial membrane]
   Genes: TAZ1 [YPR140W]

2400. MLCL (2-16:1, 3-16:0, 4-16:1):PC (1-16:1, 2-16:1) acyltransferase, mitochondrial membrane (reversible), EC 2.3.1.23
   cardiolipin (1-16:1, 2-16:1, 3-16:0, 4-16:1) [mitochondrial membrane] + 1-acylglycerophosphocholine (16:1) [mitochondrial membrane] + 0.363687 prot_pool [cytoplasm] -> monolysocardiolipin (2-16:1, 3-16:0, 4-16:1) [mitochondrial membrane] + phosphatidylcholine (1-16:1, 2-16:1) [mitochondrial membrane]
   Genes: TAZ1 [YPR140W]

2401. MLCL (2-16:1, 3-16:0, 4-16:1):PC (1-18:0, 2-16:1) acyltransferase, mitochondrial membrane, EC 2.3.1.23
   monolysocardiolipin (2-16:1, 3-16:0, 4-16:1) [mitochondrial membrane] + phosphatidylcholine (1-18:0, 2-16:1) [mitochondrial membrane] + 0.363687 prot_pool [cytoplasm] -> cardiolipin (1-16:1, 2-16:1, 3-16:0, 4-16:1) [mitochondrial membrane] + 1-acylglycerophosphocholine (18:0) [mitochondrial membrane]
   Genes: TAZ1 [YPR140W]

2402. MLCL (2-16:1, 3-16:0, 4-16:1):PC (1-18:0, 2-16:1) acyltransferase, mitochondrial membrane (reversible), EC 2.3.1.23
   cardiolipin (1-16:1, 2-16:1, 3-16:0, 4-16:1) [mitochondrial membrane] + 1-acylglycerophosphocholine (18:0) [mitochondrial membrane] + 0.363687 prot_pool [cytoplasm] -> monolysocardiolipin (2-16:1, 3-16:0, 4-16:1) [mitochondrial membrane] + phosphatidylcholine (1-18:0, 2-16:1) [mitochondrial membrane]
   Genes: TAZ1 [YPR140W]

2403. MLCL (2-16:1, 3-16:0, 4-16:1):PC (1-18:1, 2-16:1) acyltransferase, mitochondrial membrane, EC 2.3.1.23
   monolysocardiolipin (2-16:1, 3-16:0, 4-16:1) [mitochondrial membrane] + phosphatidylcholine (1-18:1, 2-16:1) [mitochondrial membrane] + 0.363687 prot_pool [cytoplasm] -> cardiolipin (1-16:1, 2-16:1, 3-16:0, 4-16:1) [mitochondrial membrane] + 1-acylglycerophosphocholine (18:1) [mitochondrial membrane]
   Genes: TAZ1 [YPR140W]

2404. MLCL (2-16:1, 3-16:0, 4-16:1):PC (1-18:1, 2-16:1) acyltransferase, mitochondrial membrane (reversible), EC 2.3.1.23
   cardiolipin (1-16:1, 2-16:1, 3-16:0, 4-16:1) [mitochondrial membrane] + 1-acylglycerophosphocholine (18:1) [mitochondrial membrane] + 0.363687 prot_pool [cytoplasm] -> monolysocardiolipin (2-16:1, 3-16:0, 4-16:1) [mitochondrial membrane] + phosphatidylcholine (1-18:1, 2-16:1) [mitochondrial membrane]
   Genes: TAZ1 [YPR140W]

2405. MLCL (2-16:1, 3-16:0, 4-16:1):PC (1-16:0, 2-18:1) acyltransferase, mitochondrial membrane, EC 2.3.1.23
   monolysocardiolipin (2-16:1, 3-16:0, 4-16:1) [mitochondrial membrane] + phosphatidylcholine (1-16:0, 2-18:1) [mitochondrial membrane] + 0.363687 prot_pool [cytoplasm] -> cardiolipin (1-18:1, 2-16:1, 3-16:0, 4-16:1) [mitochondrial membrane] + 1-acylglycerophosphocholine (16:0) [mitochondrial membrane]
   Genes: TAZ1 [YPR140W]

2406. MLCL (2-16:1, 3-16:0, 4-16:1):PC (1-16:1, 2-18:1) acyltransferase, mitochondrial membrane (reversible), EC 2.3.1.23
   cardiolipin (1-18:1, 2-16:1, 3-16:0, 4-16:1) [mitochondrial membrane] + 1-acylglycerophosphocholine (16:1) [mitochondrial membrane] + 0.363687 prot_pool [cytoplasm] -> monolysocardiolipin (2-16:1, 3-16:0, 4-16:1) [mitochondrial membrane] + phosphatidylcholine (1-16:1, 2-18:1) [mitochondrial membrane]
   Genes: TAZ1 [YPR140W]

2407. MLCL (2-16:1, 3-16:0, 4-16:1):PC (1-16:1, 2-18:1) acyltransferase, mitochondrial membrane, EC 2.3.1.23
   monolysocardiolipin (2-16:1, 3-16:0, 4-16:1) [mitochondrial membrane] + phosphatidylcholine (1-16:1, 2-18:1) [mitochondrial membrane] + 0.363687 prot_pool [cytoplasm] -> cardiolipin (1-18:1, 2-16:1, 3-16:0, 4-16:1) [mitochondrial membrane] + 1-acylglycerophosphocholine (16:1) [mitochondrial membrane]
   Genes: TAZ1 [YPR140W]

2408. MLCL (2-16:1, 3-16:0, 4-16:1):PC (1-18:0, 2-18:1) acyltransferase, mitochondrial membrane (reversible), EC 2.3.1.23
   cardiolipin (1-18:1, 2-16:1, 3-16:0, 4-16:1) [mitochondrial membrane] + 1-acylglycerophosphocholine (18:0) [mitochondrial membrane] + 0.363687 prot_pool [cytoplasm] -> monolysocardiolipin (2-16:1, 3-16:0, 4-16:1) [mitochondrial membrane] + phosphatidylcholine (1-18:0, 2-18:1) [mitochondrial membrane]
   Genes: TAZ1 [YPR140W]

2409. MLCL (2-16:1, 3-16:0, 4-18:1):PC (1-18:0, 2-18:1) acyltransferase, mitochondrial membrane, EC 2.3.1.23
   monolysocardiolipin (2-16:1, 3-16:0, 4-18:1) [mitochondrial membrane] + phosphatidylcholine (1-18:0, 2-18:1) [mitochondrial membrane] + 0.363687 prot_pool [cytoplasm] -> cardiolipin (1-18:1, 2-16:1, 3-16:0, 4-18:1) [mitochondrial membrane] + 1-acylglycerophosphocholine (18:0) [mitochondrial membrane]
   Genes: TAZ1 [YPR140W]

2410. MLCL (2-16:1, 3-16:0, 4-18:1):PC (1-16:0, 2-18:1) acyltransferase, mitochondrial membrane (reversible), EC 2.3.1.23
   cardiolipin (1-18:1, 2-16:1, 3-16:0, 4-18:1) [mitochondrial membrane] + 1-acylglycerophosphocholine (16:0) [mitochondrial membrane] + 0.363687 prot_pool [cytoplasm] -> monolysocardiolipin (2-16:1, 3-16:0, 4-18:1) [mitochondrial membrane] + phosphatidylcholine (1-16:0, 2-18:1) [mitochondrial membrane]
   Genes: TAZ1 [YPR140W]

2411. MLCL (2-16:1, 3-16:0, 4-18:1):PC (1-16:0, 2-16:1) acyltransferase, mitochondrial membrane, EC 2.3.1.23
   monolysocardiolipin (2-16:1, 3-16:0, 4-18:1) [mitochondrial membrane] + phosphatidylcholine (1-16:0, 2-16:1) [mitochondrial membrane] + 0.363687 prot_pool [cytoplasm] -> cardiolipin (1-16:1, 2-16:1, 3-16:0, 4-18:1) [mitochondrial membrane] + 1-acylglycerophosphocholine (16:0) [mitochondrial membrane]
   Genes: TAZ1 [YPR140W]

2412. CL (1-16:1, 2-16:1, 3-16:0, 4-18:1) phospholipase (3-position), mitochondrial membrane, EC 3.5.1.-
   H2O [mitochondrial membrane] + cardiolipin (1-16:1, 2-16:1, 3-16:0, 4-18:1) [mitochondrial membrane] + 0.0897947 prot_pool [cytoplasm] -> H+ [mitochondrial membrane] + palmitate [mitochondrial membrane] + monolysocardiolipin (1-16:1, 2-16:1, 4-18:1) [mitochondrial membrane]
   Genes: CLD1 [YGR110W]

2413. MLCL (1-16:1, 2-16:1, 4-18:1):PC (1-16:0, 2-16:1) acyltransferase, mitochondrial membrane, EC 2.3.1.23
   monolysocardiolipin (1-16:1, 2-16:1, 4-18:1) [mitochondrial membrane] + phosphatidylcholine (1-16:0, 2-16:1) [mitochondrial membrane] + 0.363687 prot_pool [cytoplasm] -> cardiolipin (1-16:1, 2-16:1, 3-16:1, 4-18:1) [mitochondrial membrane] + 1-acylglycerophosphocholine (16:0) [mitochondrial membrane]
   Genes: TAZ1 [YPR140W]

2414. MLCL (1-16:1, 2-16:1, 4-18:1):PC (1-16:0, 2-16:1) acyltransferase, mitochondrial membrane (reversible), EC 2.3.1.23
   cardiolipin (1-16:1, 2-16:1, 3-16:1, 4-18:1) [mitochondrial membrane] + 1-acylglycerophosphocholine (16:0) [mitochondrial membrane] + 0.363687 prot_pool [cytoplasm] -> monolysocardiolipin (1-16:1, 2-16:1, 4-18:1) [mitochondrial membrane] + phosphatidylcholine (1-16:0, 2-16:1) [mitochondrial membrane]
   Genes: TAZ1 [YPR140W]

2415. MLCL (1-16:1, 2-16:1, 4-18:1):PC (1-16:1, 2-16:1) acyltransferase, mitochondrial membrane, EC 2.3.1.23
   monolysocardiolipin (1-16:1, 2-16:1, 4-18:1) [mitochondrial membrane] + phosphatidylcholine (1-16:1, 2-16:1) [mitochondrial membrane] + 0.363687 prot_pool [cytoplasm] -> cardiolipin (1-16:1, 2-16:1, 3-16:1, 4-18:1) [mitochondrial membrane] + 1-acylglycerophosphocholine (16:1) [mitochondrial membrane]
   Genes: TAZ1 [YPR140W]

2416. MLCL (1-16:1, 2-16:1, 4-18:1):PC (1-16:1, 2-16:1) acyltransferase, mitochondrial membrane (reversible), EC 2.3.1.23
   cardiolipin (1-16:1, 2-16:1, 3-16:1, 4-18:1) [mitochondrial membrane] + 1-acylglycerophosphocholine (16:1) [mitochondrial membrane] + 0.363687 prot_pool [cytoplasm] -> monolysocardiolipin (1-16:1, 2-16:1, 4-18:1) [mitochondrial membrane] + phosphatidylcholine (1-16:1, 2-16:1) [mitochondrial membrane]
   Genes: TAZ1 [YPR140W]

2417. MLCL (1-16:1, 2-16:1, 4-18:1):PC (1-18:0, 2-16:1) acyltransferase, mitochondrial membrane, EC 2.3.1.23
   monolysocardiolipin (1-16:1, 2-16:1, 4-18:1) [mitochondrial membrane] + phosphatidylcholine (1-18:0, 2-16:1) [mitochondrial membrane] + 0.363687 prot_pool [cytoplasm] -> cardiolipin (1-16:1, 2-16:1, 3-16:1, 4-18:1) [mitochondrial membrane] + 1-acylglycerophosphocholine (18:0) [mitochondrial membrane]
   Genes: TAZ1 [YPR140W]

2418. MLCL (1-16:1, 2-16:1, 4-18:1):PC (1-18:0, 2-16:1) acyltransferase, mitochondrial membrane (reversible), EC 2.3.1.23
   cardiolipin (1-16:1, 2-16:1, 3-16:1, 4-18:1) [mitochondrial membrane] + 1-acylglycerophosphocholine (18:0) [mitochondrial membrane] + 0.363687 prot_pool [cytoplasm] -> monolysocardiolipin (1-16:1, 2-16:1, 4-18:1) [mitochondrial membrane] + phosphatidylcholine (1-18:0, 2-16:1) [mitochondrial membrane]
   Genes: TAZ1 [YPR140W]

2419. MLCL (1-16:1, 2-16:1, 4-18:1):PC (1-18:1, 2-16:1) acyltransferase, mitochondrial membrane, EC 2.3.1.23
   monolysocardiolipin (1-16:1, 2-16:1, 4-18:1) [mitochondrial membrane] + phosphatidylcholine (1-18:1, 2-16:1) [mitochondrial membrane] + 0.363687 prot_pool [cytoplasm] -> cardiolipin (1-16:1, 2-16:1, 3-16:1, 4-18:1) [mitochondrial membrane] + 1-acylglycerophosphocholine (18:1) [mitochondrial membrane]
   Genes: TAZ1 [YPR140W]

2420. MLCL (1-16:1, 2-16:1, 4-18:1):PC (1-18:1, 2-16:1) acyltransferase, mitochondrial membrane (reversible), EC 2.3.1.23
   cardiolipin (1-16:1, 2-16:1, 3-16:1, 4-18:1) [mitochondrial membrane] + 1-acylglycerophosphocholine (18:1) [mitochondrial membrane] + 0.363687 prot_pool [cytoplasm] -> monolysocardiolipin (1-16:1, 2-16:1, 4-18:1) [mitochondrial membrane] + phosphatidylcholine (1-18:1, 2-16:1) [mitochondrial membrane]
   Genes: TAZ1 [YPR140W]

2421. MLCL (1-16:1, 2-16:1, 4-18:1):PC (1-16:0, 2-18:1) acyltransferase, mitochondrial membrane, EC 2.3.1.23
   monolysocardiolipin (1-16:1, 2-16:1, 4-18:1) [mitochondrial membrane] + phosphatidylcholine (1-16:0, 2-18:1) [mitochondrial membrane] + 0.363687 prot_pool [cytoplasm] -> 1-acylglycerophosphocholine (16:0) [mitochondrial membrane] + cardiolipin (1-16:1, 2-16:1, 3-18:1, 4-18:1) [mitochondrial membrane]
   Genes: TAZ1 [YPR140W]

2422. MLCL (2-16:1, 3-16:0, 4-18:1):PC (1-16:0, 2-16:1) acyltransferase, mitochondrial membrane (reversible), EC 2.3.1.23
   cardiolipin (1-16:1, 2-16:1, 3-16:0, 4-18:1) [mitochondrial membrane] + 1-acylglycerophosphocholine (16:0) [mitochondrial membrane] + 0.363687 prot_pool [cytoplasm] -> monolysocardiolipin (2-16:1, 3-16:0, 4-18:1) [mitochondrial membrane] + phosphatidylcholine (1-16:0, 2-16:1) [mitochondrial membrane]
   Genes: TAZ1 [YPR140W]

2423. MLCL (2-16:1, 3-16:0, 4-18:1):PC (1-16:1, 2-16:1) acyltransferase, mitochondrial membrane, EC 2.3.1.23
   monolysocardiolipin (2-16:1, 3-16:0, 4-18:1) [mitochondrial membrane] + phosphatidylcholine (1-16:1, 2-16:1) [mitochondrial membrane] + 0.363687 prot_pool [cytoplasm] -> cardiolipin (1-16:1, 2-16:1, 3-16:0, 4-18:1) [mitochondrial membrane] + 1-acylglycerophosphocholine (16:1) [mitochondrial membrane]
   Genes: TAZ1 [YPR140W]

2424. MLCL (2-16:1, 3-16:0, 4-18:1):PC (1-16:1, 2-16:1) acyltransferase, mitochondrial membrane (reversible), EC 2.3.1.23
   cardiolipin (1-16:1, 2-16:1, 3-16:0, 4-18:1) [mitochondrial membrane] + 1-acylglycerophosphocholine (16:1) [mitochondrial membrane] + 0.363687 prot_pool [cytoplasm] -> monolysocardiolipin (2-16:1, 3-16:0, 4-18:1) [mitochondrial membrane] + phosphatidylcholine (1-16:1, 2-16:1) [mitochondrial membrane]
   Genes: TAZ1 [YPR140W]

2425. MLCL (2-16:1, 3-16:0, 4-18:1):PC (1-18:0, 2-16:1) acyltransferase, mitochondrial membrane, EC 2.3.1.23
   monolysocardiolipin (2-16:1, 3-16:0, 4-18:1) [mitochondrial membrane] + phosphatidylcholine (1-18:0, 2-16:1) [mitochondrial membrane] + 0.363687 prot_pool [cytoplasm] -> cardiolipin (1-16:1, 2-16:1, 3-16:0, 4-18:1) [mitochondrial membrane] + 1-acylglycerophosphocholine (18:0) [mitochondrial membrane]
   Genes: TAZ1 [YPR140W]

2426. MLCL (2-16:1, 3-16:0, 4-18:1):PC (1-18:0, 2-16:1) acyltransferase, mitochondrial membrane (reversible), EC 2.3.1.23
   cardiolipin (1-16:1, 2-16:1, 3-16:0, 4-18:1) [mitochondrial membrane] + 1-acylglycerophosphocholine (18:0) [mitochondrial membrane] + 0.363687 prot_pool [cytoplasm] -> monolysocardiolipin (2-16:1, 3-16:0, 4-18:1) [mitochondrial membrane] + phosphatidylcholine (1-18:0, 2-16:1) [mitochondrial membrane]
   Genes: TAZ1 [YPR140W]

2427. MLCL (2-16:1, 3-16:0, 4-18:1):PC (1-18:1, 2-16:1) acyltransferase, mitochondrial membrane, EC 2.3.1.23
   monolysocardiolipin (2-16:1, 3-16:0, 4-18:1) [mitochondrial membrane] + phosphatidylcholine (1-18:1, 2-16:1) [mitochondrial membrane] + 0.363687 prot_pool [cytoplasm] -> cardiolipin (1-16:1, 2-16:1, 3-16:0, 4-18:1) [mitochondrial membrane] + 1-acylglycerophosphocholine (18:1) [mitochondrial membrane]
   Genes: TAZ1 [YPR140W]

2428. MLCL (2-16:1, 3-16:0, 4-18:1):PC (1-18:1, 2-16:1) acyltransferase, mitochondrial membrane (reversible), EC 2.3.1.23
   cardiolipin (1-16:1, 2-16:1, 3-16:0, 4-18:1) [mitochondrial membrane] + 1-acylglycerophosphocholine (18:1) [mitochondrial membrane] + 0.363687 prot_pool [cytoplasm] -> monolysocardiolipin (2-16:1, 3-16:0, 4-18:1) [mitochondrial membrane] + phosphatidylcholine (1-18:1, 2-16:1) [mitochondrial membrane]
   Genes: TAZ1 [YPR140W]

2429. MLCL (2-16:1, 3-16:0, 4-18:1):PC (1-16:0, 2-18:1) acyltransferase, mitochondrial membrane, EC 2.3.1.23
   monolysocardiolipin (2-16:1, 3-16:0, 4-18:1) [mitochondrial membrane] + phosphatidylcholine (1-16:0, 2-18:1) [mitochondrial membrane] + 0.363687 prot_pool [cytoplasm] -> cardiolipin (1-18:1, 2-16:1, 3-16:0, 4-18:1) [mitochondrial membrane] + 1-acylglycerophosphocholine (16:0) [mitochondrial membrane]
   Genes: TAZ1 [YPR140W]

2430. MLCL (2-16:1, 3-16:0, 4-18:1):PC (1-16:1, 2-18:1) acyltransferase, mitochondrial membrane (reversible), EC 2.3.1.23
   cardiolipin (1-18:1, 2-16:1, 3-16:0, 4-18:1) [mitochondrial membrane] + 1-acylglycerophosphocholine (16:1) [mitochondrial membrane] + 0.363687 prot_pool [cytoplasm] -> monolysocardiolipin (2-16:1, 3-16:0, 4-18:1) [mitochondrial membrane] + phosphatidylcholine (1-16:1, 2-18:1) [mitochondrial membrane]
   Genes: TAZ1 [YPR140W]

2431. MLCL (2-16:1, 3-16:0, 4-18:1):PC (1-16:1, 2-18:1) acyltransferase, mitochondrial membrane, EC 2.3.1.23
   monolysocardiolipin (2-16:1, 3-16:0, 4-18:1) [mitochondrial membrane] + phosphatidylcholine (1-16:1, 2-18:1) [mitochondrial membrane] + 0.363687 prot_pool [cytoplasm] -> cardiolipin (1-18:1, 2-16:1, 3-16:0, 4-18:1) [mitochondrial membrane] + 1-acylglycerophosphocholine (16:1) [mitochondrial membrane]
   Genes: TAZ1 [YPR140W]

2432. MLCL (2-16:1, 3-16:0, 4-18:1):PC (1-18:0, 2-18:1) acyltransferase, mitochondrial membrane (reversible), EC 2.3.1.23
   cardiolipin (1-18:1, 2-16:1, 3-16:0, 4-18:1) [mitochondrial membrane] + 1-acylglycerophosphocholine (18:0) [mitochondrial membrane] + 0.363687 prot_pool [cytoplasm] -> monolysocardiolipin (2-16:1, 3-16:0, 4-18:1) [mitochondrial membrane] + phosphatidylcholine (1-18:0, 2-18:1) [mitochondrial membrane]
   Genes: TAZ1 [YPR140W]

2433. MLCL (2-18:1, 3-16:0, 4-16:1):PC (1-18:0, 2-18:1) acyltransferase, mitochondrial membrane, EC 2.3.1.23
   monolysocardiolipin (2-18:1, 3-16:0, 4-16:1) [mitochondrial membrane] + phosphatidylcholine (1-18:0, 2-18:1) [mitochondrial membrane] + 0.363687 prot_pool [cytoplasm] -> 1-acylglycerophosphocholine (18:0) [mitochondrial membrane] + cardiolipin (1-18:1, 2-18:1, 3-16:0, 4-16:1) [mitochondrial membrane]
   Genes: TAZ1 [YPR140W]

2434. MLCL (2-18:1, 3-16:0, 4-16:1):PC (1-18:0, 2-16:1) acyltransferase, mitochondrial membrane (reversible), EC 2.3.1.23
   cardiolipin (1-16:1, 2-18:1, 3-16:0, 4-16:1) [mitochondrial membrane] + 1-acylglycerophosphocholine (18:0) [mitochondrial membrane] + 0.363687 prot_pool [cytoplasm] -> monolysocardiolipin (2-18:1, 3-16:0, 4-16:1) [mitochondrial membrane] + phosphatidylcholine (1-18:0, 2-16:1) [mitochondrial membrane]
   Genes: TAZ1 [YPR140W]

2435. MLCL (2-18:1, 3-16:0, 4-16:1):PC (1-16:0, 2-16:1) acyltransferase, mitochondrial membrane, EC 2.3.1.23
   monolysocardiolipin (2-18:1, 3-16:0, 4-16:1) [mitochondrial membrane] + phosphatidylcholine (1-16:0, 2-16:1) [mitochondrial membrane] + 0.363687 prot_pool [cytoplasm] -> cardiolipin (1-16:1, 2-18:1, 3-16:0, 4-16:1) [mitochondrial membrane] + 1-acylglycerophosphocholine (16:0) [mitochondrial membrane]
   Genes: TAZ1 [YPR140W]

2436. CL (1-16:1, 2-18:1, 3-16:0, 4-16:1) phospholipase (3-position), mitochondrial membrane, EC 3.5.1.-
   H2O [mitochondrial membrane] + cardiolipin (1-16:1, 2-18:1, 3-16:0, 4-16:1) [mitochondrial membrane] + 0.0897947 prot_pool [cytoplasm] -> H+ [mitochondrial membrane] + palmitate [mitochondrial membrane] + monolysocardiolipin (1-16:1, 2-18:1, 4-16:1) [mitochondrial membrane]
   Genes: CLD1 [YGR110W]

2437. MLCL (1-16:1, 2-18:1, 4-16:1):PC (1-16:0, 2-16:1) acyltransferase, mitochondrial membrane, EC 2.3.1.23
   monolysocardiolipin (1-16:1, 2-18:1, 4-16:1) [mitochondrial membrane] + phosphatidylcholine (1-16:0, 2-16:1) [mitochondrial membrane] + 0.363687 prot_pool [cytoplasm] -> cardiolipin (1-16:1, 2-18:1, 3-16:1, 4-16:1) [mitochondrial membrane] + 1-acylglycerophosphocholine (16:0) [mitochondrial membrane]
   Genes: TAZ1 [YPR140W]

2438. MLCL (2-18:1, 3-16:1, 4-16:1):PC (1-16:0, 2-16:1) acyltransferase, mitochondrial membrane (reversible), EC 2.3.1.23
   cardiolipin (1-16:1, 2-18:1, 3-16:1, 4-16:1) [mitochondrial membrane] + 1-acylglycerophosphocholine (16:0) [mitochondrial membrane] + 0.363687 prot_pool [cytoplasm] -> monolysocardiolipin (2-18:1, 3-16:1, 4-16:1) [mitochondrial membrane] + phosphatidylcholine (1-16:0, 2-16:1) [mitochondrial membrane]
   Genes: TAZ1 [YPR140W]

2439. MLCL (2-18:1, 3-16:1, 4-16:1):PC (1-16:0, 2-16:1) acyltransferase, mitochondrial membrane, EC 2.3.1.23
   monolysocardiolipin (2-18:1, 3-16:1, 4-16:1) [mitochondrial membrane] + phosphatidylcholine (1-16:0, 2-16:1) [mitochondrial membrane] + 0.363687 prot_pool [cytoplasm] -> cardiolipin (1-16:1, 2-18:1, 3-16:1, 4-16:1) [mitochondrial membrane] + 1-acylglycerophosphocholine (16:0) [mitochondrial membrane]
   Genes: TAZ1 [YPR140W]

2440. MLCL (2-18:1, 3-16:1, 4-16:1):PC (1-16:1, 2-16:1) acyltransferase, mitochondrial membrane (reversible), EC 2.3.1.23
   cardiolipin (1-16:1, 2-18:1, 3-16:1, 4-16:1) [mitochondrial membrane] + 1-acylglycerophosphocholine (16:1) [mitochondrial membrane] + 0.363687 prot_pool [cytoplasm] -> monolysocardiolipin (2-18:1, 3-16:1, 4-16:1) [mitochondrial membrane] + phosphatidylcholine (1-16:1, 2-16:1) [mitochondrial membrane]
   Genes: TAZ1 [YPR140W]

2441. MLCL (2-18:1, 3-16:1, 4-16:1):PC (1-16:1, 2-16:1) acyltransferase, mitochondrial membrane, EC 2.3.1.23
   monolysocardiolipin (2-18:1, 3-16:1, 4-16:1) [mitochondrial membrane] + phosphatidylcholine (1-16:1, 2-16:1) [mitochondrial membrane] + 0.363687 prot_pool [cytoplasm] -> cardiolipin (1-16:1, 2-18:1, 3-16:1, 4-16:1) [mitochondrial membrane] + 1-acylglycerophosphocholine (16:1) [mitochondrial membrane]
   Genes: TAZ1 [YPR140W]

2442. MLCL (2-18:1, 3-16:1, 4-16:1):PC (1-18:0, 2-16:1) acyltransferase, mitochondrial membrane (reversible), EC 2.3.1.23
   cardiolipin (1-16:1, 2-18:1, 3-16:1, 4-16:1) [mitochondrial membrane] + 1-acylglycerophosphocholine (18:0) [mitochondrial membrane] + 0.363687 prot_pool [cytoplasm] -> monolysocardiolipin (2-18:1, 3-16:1, 4-16:1) [mitochondrial membrane] + phosphatidylcholine (1-18:0, 2-16:1) [mitochondrial membrane]
   Genes: TAZ1 [YPR140W]

2443. MLCL (2-18:1, 3-16:1, 4-16:1):PC (1-18:0, 2-16:1) acyltransferase, mitochondrial membrane, EC 2.3.1.23
   monolysocardiolipin (2-18:1, 3-16:1, 4-16:1) [mitochondrial membrane] + phosphatidylcholine (1-18:0, 2-16:1) [mitochondrial membrane] + 0.363687 prot_pool [cytoplasm] -> cardiolipin (1-16:1, 2-18:1, 3-16:1, 4-16:1) [mitochondrial membrane] + 1-acylglycerophosphocholine (18:0) [mitochondrial membrane]
   Genes: TAZ1 [YPR140W]

2444. MLCL (2-18:1, 3-16:1, 4-16:1):PC (1-18:1, 2-16:1) acyltransferase, mitochondrial membrane (reversible), EC 2.3.1.23
   cardiolipin (1-16:1, 2-18:1, 3-16:1, 4-16:1) [mitochondrial membrane] + 1-acylglycerophosphocholine (18:1) [mitochondrial membrane] + 0.363687 prot_pool [cytoplasm] -> monolysocardiolipin (2-18:1, 3-16:1, 4-16:1) [mitochondrial membrane] + phosphatidylcholine (1-18:1, 2-16:1) [mitochondrial membrane]
   Genes: TAZ1 [YPR140W]

2445. MLCL (2-18:1, 3-16:1, 4-16:1):PC (1-18:1, 2-16:1) acyltransferase, mitochondrial membrane, EC 2.3.1.23
   monolysocardiolipin (2-18:1, 3-16:1, 4-16:1) [mitochondrial membrane] + phosphatidylcholine (1-18:1, 2-16:1) [mitochondrial membrane] + 0.363687 prot_pool [cytoplasm] -> cardiolipin (1-16:1, 2-18:1, 3-16:1, 4-16:1) [mitochondrial membrane] + 1-acylglycerophosphocholine (18:1) [mitochondrial membrane]
   Genes: TAZ1 [YPR140W]

2446. MLCL (1-16:1, 2-18:1, 4-16:1):PC (1-16:0, 2-16:1) acyltransferase, mitochondrial membrane (reversible), EC 2.3.1.23
   cardiolipin (1-16:1, 2-18:1, 3-16:1, 4-16:1) [mitochondrial membrane] + 1-acylglycerophosphocholine (16:0) [mitochondrial membrane] + 0.363687 prot_pool [cytoplasm] -> monolysocardiolipin (1-16:1, 2-18:1, 4-16:1) [mitochondrial membrane] + phosphatidylcholine (1-16:0, 2-16:1) [mitochondrial membrane]
   Genes: TAZ1 [YPR140W]

2447. MLCL (1-16:1, 2-18:1, 4-16:1):PC (1-16:1, 2-16:1) acyltransferase, mitochondrial membrane, EC 2.3.1.23
   monolysocardiolipin (1-16:1, 2-18:1, 4-16:1) [mitochondrial membrane] + phosphatidylcholine (1-16:1, 2-16:1) [mitochondrial membrane] + 0.363687 prot_pool [cytoplasm] -> cardiolipin (1-16:1, 2-18:1, 3-16:1, 4-16:1) [mitochondrial membrane] + 1-acylglycerophosphocholine (16:1) [mitochondrial membrane]
   Genes: TAZ1 [YPR140W]

2448. MLCL (1-16:1, 2-18:1, 4-16:1):PC (1-16:1, 2-16:1) acyltransferase, mitochondrial membrane (reversible), EC 2.3.1.23
   cardiolipin (1-16:1, 2-18:1, 3-16:1, 4-16:1) [mitochondrial membrane] + 1-acylglycerophosphocholine (16:1) [mitochondrial membrane] + 0.363687 prot_pool [cytoplasm] -> monolysocardiolipin (1-16:1, 2-18:1, 4-16:1) [mitochondrial membrane] + phosphatidylcholine (1-16:1, 2-16:1) [mitochondrial membrane]
   Genes: TAZ1 [YPR140W]

2449. MLCL (1-16:1, 2-18:1, 4-16:1):PC (1-18:0, 2-16:1) acyltransferase, mitochondrial membrane, EC 2.3.1.23
   monolysocardiolipin (1-16:1, 2-18:1, 4-16:1) [mitochondrial membrane] + phosphatidylcholine (1-18:0, 2-16:1) [mitochondrial membrane] + 0.363687 prot_pool [cytoplasm] -> cardiolipin (1-16:1, 2-18:1, 3-16:1, 4-16:1) [mitochondrial membrane] + 1-acylglycerophosphocholine (18:0) [mitochondrial membrane]
   Genes: TAZ1 [YPR140W]

2450. MLCL (1-16:1, 2-18:1, 4-16:1):PC (1-18:0, 2-16:1) acyltransferase, mitochondrial membrane (reversible), EC 2.3.1.23
   cardiolipin (1-16:1, 2-18:1, 3-16:1, 4-16:1) [mitochondrial membrane] + 1-acylglycerophosphocholine (18:0) [mitochondrial membrane] + 0.363687 prot_pool [cytoplasm] -> monolysocardiolipin (1-16:1, 2-18:1, 4-16:1) [mitochondrial membrane] + phosphatidylcholine (1-18:0, 2-16:1) [mitochondrial membrane]
   Genes: TAZ1 [YPR140W]

2451. MLCL (1-16:1, 2-18:1, 4-16:1):PC (1-18:1, 2-16:1) acyltransferase, mitochondrial membrane, EC 2.3.1.23
   monolysocardiolipin (1-16:1, 2-18:1, 4-16:1) [mitochondrial membrane] + phosphatidylcholine (1-18:1, 2-16:1) [mitochondrial membrane] + 0.363687 prot_pool [cytoplasm] -> cardiolipin (1-16:1, 2-18:1, 3-16:1, 4-16:1) [mitochondrial membrane] + 1-acylglycerophosphocholine (18:1) [mitochondrial membrane]
   Genes: TAZ1 [YPR140W]

2452. MLCL (1-16:1, 2-18:1, 4-16:1):PC (1-18:1, 2-16:1) acyltransferase, mitochondrial membrane (reversible), EC 2.3.1.23
   cardiolipin (1-16:1, 2-18:1, 3-16:1, 4-16:1) [mitochondrial membrane] + 1-acylglycerophosphocholine (18:1) [mitochondrial membrane] + 0.363687 prot_pool [cytoplasm] -> monolysocardiolipin (1-16:1, 2-18:1, 4-16:1) [mitochondrial membrane] + phosphatidylcholine (1-18:1, 2-16:1) [mitochondrial membrane]
   Genes: TAZ1 [YPR140W]